ecYeastGEM_Osm (SysBioChalmers/workshops): Starch and sucrose metabolism
Organism: Saccharomyces cerevisiae S288C
71 reactions and 40 genes.

1. alpha,alpha-trehalase (arm) (arm_r_0193)
   H2O + trehalose -> pmet_r_0193  (vacuole)
   Genes: ATH1 [YPR026W] or NTH2 [YBR001C]

2. alpha,alpha-trehalase (No1) (r_0193No1)
   pmet_r_0193 [vacuole] + 0.000181681 prot_P48016 [cytoplasm] -> 2 D-glucose [vacuole]
   Genes: ATH1 [YPR026W]

3. alpha,alpha-trehalase (No2) (r_0193No2)
   pmet_r_0193 [vacuole] + 1.6633e-06 prot_P35172 [cytoplasm] -> 2 D-glucose [vacuole]
   Genes: NTH2 [YBR001C]

4. alpha-glucosidase (arm) (arm_r_0198)
   H2O + maltose -> pmet_r_0198  (cytoplasm)
   Genes: MAL32 [YBR299W] or IMA1 [YGR287C] or MAL12 [YGR292W] or IMA3 [YIL172C] or IMA5 [YJL216C] or IMA4 [YJL221C]

5. alpha-glucosidase (No1) (r_0198No1)
   pmet_r_0198 + 2.17354e-07 prot_P38158 -> 2 D-glucose  (cytoplasm)
   Genes: MAL32 [YBR299W]

6. hexokinase (D-glucose:ATP) (arm) (arm_r_0534)
   ATP + D-glucose -> pmet_r_0534  (cytoplasm)
   Genes: NGK1 [YLR446W] or GLK1 [YCL040W] or HXK1 [YFR053C] or HXK2 [YGL253W]

7. hexokinase (D-glucose:ATP) (No1) (r_0534No1)
   0.00016633 prot_Q06204 + pmet_r_0534 -> ADP + D-glucose 6-phosphate + H+  (cytoplasm)
   Genes: NGK1 [YLR446W]

8. alpha,alpha-trehalose-phosphate synthase (UDP-forming) (arm) (arm_r_0195)
   D-glucose 6-phosphate + UDP-D-glucose -> pmet_r_0195  (cytoplasm)
   Genes: (TPS1 [YBR126C] and TPS2 [YDR074W] and TSL1 [YML100W]) or (TPS1 [YBR126C] and TPS2 [YDR074W] and TPS3 [YMR261C])

9. alpha,alpha-trehalose-phosphate synthase (UDP-forming) (No1) (r_0195No1)
   pmet_r_0195 + 1.7637e-06 prot_P31688 + 1.7637e-06 prot_P38427 + 1.7637e-06 prot_Q00764 -> alpha,alpha-trehalose 6-phosphate + H+ + UDP  (cytoplasm)
   Genes: TPS1 [YBR126C] and TPS2 [YDR074W] and TSL1 [YML100W]

10. trehalose-phosphatase (arm) (arm_r_1051)
   alpha,alpha-trehalose 6-phosphate + H2O -> pmet_r_1051  (cytoplasm)
   Genes: (TPS1 [YBR126C] and TPS2 [YDR074W] and TSL1 [YML100W]) or (TPS1 [YBR126C] and TPS2 [YDR074W] and TPS3 [YMR261C])

11. trehalose-phosphatase (No1) (r_1051No1)
   1.7637e-06 prot_P31688 + 1.7637e-06 prot_P38427 + 1.7637e-06 prot_Q00764 + pmet_r_1051 -> phosphate + trehalose  (cytoplasm)
   Genes: TPS1 [YBR126C] and TPS2 [YDR074W] and TSL1 [YML100W]

12. alpha,alpha-trehalase (No1) (r_0194No1)
   H2O + trehalose + 0.000289662 prot_P32356 -> 2 D-glucose  (cytoplasm)
   Genes: NTH1 [YDR001C]

13. trehalose-phosphatase (No2) (r_1051No2)
   1.7637e-06 prot_P31688 + 1.7637e-06 prot_Q00764 + 1.7637e-06 prot_P38426 + pmet_r_1051 -> phosphate + trehalose  (cytoplasm)
   Genes: TPS1 [YBR126C] and TPS2 [YDR074W] and TPS3 [YMR261C]

14. alpha,alpha-trehalose-phosphate synthase (UDP-forming) (No2) (r_0195No2)
   pmet_r_0195 + 1.7637e-06 prot_P31688 + 1.7637e-06 prot_Q00764 + 1.7637e-06 prot_P38426 -> alpha,alpha-trehalose 6-phosphate + H+ + UDP  (cytoplasm)
   Genes: TPS1 [YBR126C] and TPS2 [YDR074W] and TPS3 [YMR261C]

15. glucose-6-phosphate isomerase (No1) (r_0467No1)
   D-glucose 6-phosphate + 4.0552e-07 prot_P12709 -> D-fructose 6-phosphate  (cytoplasm)
   Genes: PGI1 [YBR196C]

16. glucose-6-phosphate isomerase (reversible) (No1) (r_0467_REVNo1)
   D-fructose 6-phosphate + 4.0552e-07 prot_P12709 -> D-glucose 6-phosphate  (cytoplasm)
   Genes: PGI1 [YBR196C]

17. phosphoglucomutase (arm) (arm_r_0888)
   D-glucose 6-phosphate -> pmet_r_0888  (cytoplasm)
   Genes: PGM2 [YMR105C] or PGM1 [YKL127W]

18. phosphoglucomutase (No1) (r_0888No1)
   pmet_r_0888 + 1.292e-06 prot_P37012 -> D-glucose 1-phosphate  (cytoplasm)
   Genes: PGM2 [YMR105C]

19. UTP-glucose-1-phosphate uridylyltransferase (arm) (arm_r_1084)
   D-glucose 1-phosphate + H+ + UTP -> pmet_r_1084  (cytoplasm)
   Genes: YHL012W or UGP1 [YKL035W]

20. UTP-glucose-1-phosphate uridylyltransferase (No1) (r_1084No1)
   pmet_r_1084 + 2.9728e-06 prot_P38709 -> diphosphate + UDP-D-glucose  (cytoplasm)
   Genes: YHL012W

21. 1,3-beta-glucan synthase (arm) (arm_r_0005)
   UDP-D-glucose -> pmet_r_0005  (cytoplasm)
   Genes: GSC2 [YGR032W] or FKS3 [YMR306W] or (FKS1 [YLR342W] and ELO2 [YCR034W])

22. 1,3-beta-glucan synthase (No1) (r_0005No1)
   pmet_r_0005 [cytoplasm] + 2.0833e-05 prot_P40989 [cytoplasm] -> (1->3)-beta-D-glucan [cell envelope] + H+ [cytoplasm] + UDP [cytoplasm]
   Genes: GSC2 [YGR032W]

23. 1,3-beta-glucan synthase (No2) (r_0005No2)
   pmet_r_0005 [cytoplasm] + 2.0833e-05 prot_Q04952 [cytoplasm] -> (1->3)-beta-D-glucan [cell envelope] + H+ [cytoplasm] + UDP [cytoplasm]
   Genes: FKS3 [YMR306W]

24. 1,3-beta-glucan synthase (No3) (r_0005No3)
   pmet_r_0005 [cytoplasm] + 2.0833e-05 prot_P25358 [cytoplasm] + 2.0833e-05 prot_P38631 [cytoplasm] -> (1->3)-beta-D-glucan [cell envelope] + H+ [cytoplasm] + UDP [cytoplasm]
   Genes: FKS1 [YLR342W] and ELO2 [YCR034W]

25. glycogen (starch) synthase (arm) (arm_r_0510)
   H2O + UDP-D-glucose -> pmet_r_0510  (cytoplasm)
   Genes: (GSY1 [YFR015C] and GLG2 [YJL137C]) or (GSY1 [YFR015C] and GLG1 [YKR058W]) or (GLG2 [YJL137C] and GSY2 [YLR258W]) or (GLG1 [YKR058W] and GSY2 [YLR258W])

26. glycogen (starch) synthase (No1) (r_0510No1)
   pmet_r_0510 + 6.1387e-07 prot_P23337 + 6.1387e-07 prot_P47011 -> glycogen + H+ + UDP  (cytoplasm)
   Genes: GSY1 [YFR015C] and GLG2 [YJL137C]

27. glucan 1,4-alpha-glucosidase (No1) (r_0463No1)
   glycogen + H2O + 2.17354e-07 prot_Q06625 -> D-glucose  (cytoplasm)
   Genes: GDB1 [YPR184W]

28. glycogen phosphorylase (No1) (r_0511No1)
   glycogen + phosphate + 5.5006e-06 prot_P06738 -> D-glucose 1-phosphate  (cytoplasm)
   Genes: GPH1 [YPR160W]

29. phosphoglucomutase (reversible) (arm) (arm_r_0888_REV)
   D-glucose 1-phosphate -> pmet_r_0888_REV  (cytoplasm)
   Genes: PGM2 [YMR105C] or PGM1 [YKL127W]

30. phosphoglucomutase (reversible) (No1) (r_0888_REVNo1)
   1.292e-06 prot_P37012 + pmet_r_0888_REV -> D-glucose 6-phosphate  (cytoplasm)
   Genes: PGM2 [YMR105C]

31. phosphoglucomutase (reversible) (No2) (r_0888_REVNo2)
   1.292e-06 prot_P33401 + pmet_r_0888_REV -> D-glucose 6-phosphate  (cytoplasm)
   Genes: PGM1 [YKL127W]

32. glycogen (starch) synthase (No2) (r_0510No2)
   pmet_r_0510 + 6.1387e-07 prot_P23337 + 6.1387e-07 prot_P36143 -> glycogen + H+ + UDP  (cytoplasm)
   Genes: GSY1 [YFR015C] and GLG1 [YKR058W]

33. glycogen (starch) synthase (No3) (r_0510No3)
   pmet_r_0510 + 6.1387e-07 prot_P47011 + 6.1387e-07 prot_P27472 -> glycogen + H+ + UDP  (cytoplasm)
   Genes: GLG2 [YJL137C] and GSY2 [YLR258W]

34. glycogen (starch) synthase (No4) (r_0510No4)
   pmet_r_0510 + 6.1387e-07 prot_P36143 + 6.1387e-07 prot_P27472 -> glycogen + H+ + UDP  (cytoplasm)
   Genes: GLG1 [YKR058W] and GSY2 [YLR258W]

35. UTP-glucose-1-phosphate uridylyltransferase (reversible) (arm) (arm_r_1084_REV)
   diphosphate + UDP-D-glucose -> pmet_r_1084_REV  (cytoplasm)
   Genes: YHL012W or UGP1 [YKL035W]

36. UTP-glucose-1-phosphate uridylyltransferase (reversible) (No1) (r_1084_REVNo1)
   4.3745e-05 prot_P38709 + pmet_r_1084_REV -> D-glucose 1-phosphate + H+ + UTP  (cytoplasm)
   Genes: YHL012W

37. UTP-glucose-1-phosphate uridylyltransferase (reversible) (No2) (r_1084_REVNo2)
   1.0288e-05 prot_P32861 + pmet_r_1084_REV -> D-glucose 1-phosphate + H+ + UTP  (cytoplasm)
   Genes: UGP1 [YKL035W]

38. UTP-glucose-1-phosphate uridylyltransferase (No2) (r_1084No2)
   pmet_r_1084 + 1.0288e-05 prot_P32861 -> diphosphate + UDP-D-glucose  (cytoplasm)
   Genes: UGP1 [YKL035W]

39. phosphoglucomutase (No2) (r_0888No2)
   pmet_r_0888 + 1.292e-06 prot_P33401 -> D-glucose 1-phosphate  (cytoplasm)
   Genes: PGM1 [YKL127W]

40. hexokinase (D-glucose:ATP) (No2) (r_0534No2)
   pmet_r_0534 + 1.0138e-06 prot_P17709 -> ADP + D-glucose 6-phosphate + H+  (cytoplasm)
   Genes: GLK1 [YCL040W]

41. hexokinase (D-glucose:ATP) (No3) (r_0534No3)
   1.0138e-06 prot_P04806 + pmet_r_0534 -> ADP + D-glucose 6-phosphate + H+  (cytoplasm)
   Genes: HXK1 [YFR053C]

42. hexokinase (D-glucose:ATP) (No4) (r_0534No4)
   2.1924e-06 prot_P04807 + pmet_r_0534 -> ADP + D-glucose 6-phosphate + H+  (cytoplasm)
   Genes: HXK2 [YGL253W]

43. alpha-glucosidase (No2) (r_0198No2)
   pmet_r_0198 + 2.17354e-07 prot_P53051 -> 2 D-glucose  (cytoplasm)
   Genes: IMA1 [YGR287C]

44. alpha-glucosidase (No3) (r_0198No3)
   pmet_r_0198 + 2.17354e-07 prot_P53341 -> 2 D-glucose  (cytoplasm)
   Genes: MAL12 [YGR292W]

45. alpha-glucosidase (No4) (r_0198No4)
   pmet_r_0198 + 2.17354e-07 prot_P0CW40 -> 2 D-glucose  (cytoplasm)
   Genes: IMA3 [YIL172C]

46. alpha-glucosidase (No5) (r_0198No5)
   pmet_r_0198 + 2.17354e-07 prot_P40884 -> 2 D-glucose  (cytoplasm)
   Genes: IMA5 [YJL216C]

47. alpha-glucosidase (No6) (r_0198No6)
   pmet_r_0198 + 2.17354e-07 prot_P0CW41 -> 2 D-glucose  (cytoplasm)
   Genes: IMA4 [YJL221C]

48. exo-1,3-beta-glucan glucohydrase (arm) (arm_r_0370)
   (1->3)-beta-D-glucan + H2O -> pmet_r_0370  (extracellular)
   Genes: EXG2 [YDR261C] or BGL2 [YGR282C] or EXG1 [YLR300W] or DSE4 [YNR067C] or SPR1 [YOR190W]

49. exo-1,3-beta-glucan glucohydrase (No1) (r_0370No1)
   pmet_r_0370 [extracellular] + 1.4854e-05 prot_P52911 [cytoplasm] -> D-glucose [extracellular]
   Genes: EXG2 [YDR261C]

50. exo-1,3-beta-glucan glucohydrase (No2) (r_0370No2)
   pmet_r_0370 [extracellular] + 1.4854e-05 prot_P15703 [cytoplasm] -> D-glucose [extracellular]
   Genes: BGL2 [YGR282C]

51. exo-1,3-beta-glucan glucohydrase (No3) (r_0370No3)
   pmet_r_0370 [extracellular] + 1.4854e-05 prot_P23776 [cytoplasm] -> D-glucose [extracellular]
   Genes: EXG1 [YLR300W]

52. exo-1,3-beta-glucan glucohydrase (No4) (r_0370No4)
   pmet_r_0370 [extracellular] + 0.00026042 prot_P53753 [cytoplasm] -> D-glucose [extracellular]
   Genes: DSE4 [YNR067C]

53. exo-1,3-beta-glucan glucohydrase (No5) (r_0370No5)
   pmet_r_0370 [extracellular] + 1.4854e-05 prot_P32603 [cytoplasm] -> D-glucose [extracellular]
   Genes: SPR1 [YOR190W]

54. glucan 1,4-alpha-glucosidase, vacuole (No1) (r_0464No1)
   glycogen [vacuole] + H2O [vacuole] + 2.17354e-07 prot_P08019 [cytoplasm] -> D-glucose [vacuole]
   Genes: SGA1 [YIL099W]

55. hexokinase (D-fructose:ATP) (arm) (arm_r_0533)
   ATP + D-fructose -> pmet_r_0533  (cytoplasm)
   Genes: NGK1 [YLR446W] or HXK1 [YFR053C] or HXK2 [YGL253W]

56. hexokinase (D-fructose:ATP) (No1) (r_0533No1)
   pmet_r_0533 + 4.4587e-06 prot_Q06204 -> ADP + D-fructose 6-phosphate + H+  (cytoplasm)
   Genes: NGK1 [YLR446W]

57. hexokinase (D-fructose:ATP) (No2) (r_0533No2)
   pmet_r_0533 + 1.0138e-06 prot_P04806 -> ADP + D-fructose 6-phosphate + H+  (cytoplasm)
   Genes: HXK1 [YFR053C]

58. hexokinase (D-fructose:ATP) (No3) (r_0533No3)
   pmet_r_0533 + 2.1924e-06 prot_P04807 -> ADP + D-fructose 6-phosphate + H+  (cytoplasm)
   Genes: HXK2 [YGL253W]

59. hexokinase (D-mannose:ATP) (arm) (arm_r_0535)
   ATP + D-mannose -> pmet_r_0535  (cytoplasm)
   Genes: NGK1 [YLR446W] or HXK1 [YFR053C] or HXK2 [YGL253W]

60. hexokinase (D-mannose:ATP) (No1) (r_0535No1)
   4.4587e-06 prot_Q06204 + pmet_r_0535 -> ADP + D-mannose 6-phosphate + H+  (cytoplasm)
   Genes: NGK1 [YLR446W]

61. hexokinase (D-mannose:ATP) (No2) (r_0535No2)
   1.0138e-06 prot_P04806 + pmet_r_0535 -> ADP + D-mannose 6-phosphate + H+  (cytoplasm)
   Genes: HXK1 [YFR053C]

62. hexokinase (D-mannose:ATP) (No3) (r_0535No3)
   2.1924e-06 prot_P04807 + pmet_r_0535 -> ADP + D-mannose 6-phosphate + H+  (cytoplasm)
   Genes: HXK2 [YGL253W]

63. sucrose hydrolyzing enxyme (No1) (r_1024No1)
   H2O [extracellular] + sucrose [extracellular] + 8.0985e-08 prot_P00724 [cytoplasm] -> D-fructose [extracellular] + D-glucose [extracellular]
   Genes: SUC2 [YIL162W]

64. phosphopentomutase (arm) (arm_r_0907)
   alpha-D-ribose 1-phosphate(2-) -> pmet_r_0907  (cytoplasm)
   Genes: PGM1 [YKL127W] or PGM2 [YMR105C] or PRM15 [YMR278W]

65. phosphopentomutase (No1) (r_0907No1)
   1.292e-06 prot_P33401 + pmet_r_0907 -> ribose-5-phosphate  (cytoplasm)
   Genes: PGM1 [YKL127W]

66. phosphopentomutase (reversible) (arm) (arm_r_0907_REV)
   ribose-5-phosphate -> pmet_r_0907_REV  (cytoplasm)
   Genes: PGM1 [YKL127W] or PGM2 [YMR105C] or PRM15 [YMR278W]

67. phosphopentomutase (reversible) (No1) (r_0907_REVNo1)
   1.292e-06 prot_P33401 + pmet_r_0907_REV -> alpha-D-ribose 1-phosphate(2-)  (cytoplasm)
   Genes: PGM1 [YKL127W]

68. phosphopentomutase (reversible) (No2) (r_0907_REVNo2)
   1.292e-06 prot_P37012 + pmet_r_0907_REV -> alpha-D-ribose 1-phosphate(2-)  (cytoplasm)
   Genes: PGM2 [YMR105C]

69. phosphopentomutase (reversible) (No3) (r_0907_REVNo3)
   1.6057e-06 prot_Q03262 + pmet_r_0907_REV -> alpha-D-ribose 1-phosphate(2-)  (cytoplasm)
   Genes: PRM15 [YMR278W]

70. phosphopentomutase (No2) (r_0907No2)
   1.292e-06 prot_P37012 + pmet_r_0907 -> ribose-5-phosphate  (cytoplasm)
   Genes: PGM2 [YMR105C]

71. phosphopentomutase (No3) (r_0907No3)
   pmet_r_0907 + 1.6057e-06 prot_Q03262 -> ribose-5-phosphate  (cytoplasm)
   Genes: PRM15 [YMR278W]